Terpenoid backbone biosynthesis in Clostridiales bacterium CIM:MAG 1534 (metagenomic species pangenome msp_1382)
Subsystem of Gut microbiome atlas model msp_1382, a genome-scale metabolic model of Clostridiales bacterium CIM:MAG 1534 (metagenomic species pangenome msp_1382). It holds 14 reactions.
The model file names no subsystems; reactions are grouped by the subsystem or pathway that their identifiers have in BiGG, VMH, KEGG or MetaCyc, so a group may be only a fragment of its pathway.

reaction | equation | compartment | EC | gene rule | PMID
(R)-Mevalonate:NAD+ oxidoreductase (CoA-acetylating) | 2 NAD + CoA + Mevalonic acid <=> 2 NADH + 2 H+ + HMG-CoA | cytosol | 1.1.1.88 | - | -
ATP:(R)-5-phosphomevalonate phosphotransferase | ATP + 5-phosphomevalonate <=> ADP + 5-diphosphomevalonate | cytosol | 2.7.4.2 | - | -
ATP:(R)-5-diphosphomevalonate carboxy-lyase (dehydrating) | ATP + 5-diphosphomevalonate => ADP + Phosphate + CO2 + Isopentenyldiphosphate | cytosol | 4.1.1.33 | - | -
Isopentenyl-diphosphate delta3-delta2-isomerase | Isopentenyldiphosphate <=> DMAPP | cytosol | 5.3.3.2 | - | -
Dimethylallyl-diphosphate:isopentenyl-diphosphate | Isopentenyldiphosphate + DMAPP => PPi + Geranyldiphosphate | cytosol | 2.5.1.1, 2.5.1.10, 2.5.1.29 | - | -
Geranyl-diphosphate:isopentenyl-diphosphate geranyltrans-transferase | Isopentenyldiphosphate + Geranyldiphosphate => PPi + Farnesyldiphosphate | cytosol | 2.5.1.1, 2.5.1.10, 2.5.1.29 | - | -
Hexaprenyl-pyrophosphate-synthase | 3 Isopentenyldiphosphate + Farnesyldiphosphate => 3 PPi + all-trans-Hexaprenyl diphosphate | cytosol | 2.5.1.83 | - | -
di-trans,poly-cis-Decaprenyl-diphosphate:isopentenyl-diphosphate | 7 Isopentenyldiphosphate + trans,trans,cis-Geranylgeranyl diphosphate => 7 PPi + Bactoprenyl diphosphate | cytosol | 2.5.1.31 | - | -
CTP: 2-C-Methyl-D-erythritol 4-phosphate cytidylyltransferase | CTP + 2-C-methyl-D-erythritol4-phosphate <=> PPi + 4--cytidine5-diphospho-2-C-methyl-D-erythritol | cytosol | 2.7.7.60 | - | -
2-Phospho-4-(cytidine 5'-diphospho)-2-C-methyl-D-erythritol | CMP + 2-C-methyl-D-erythritol2-4-cyclodiphosphate => 2-phospho-4--cytidine5-diphospho-2-C-methyl-D-erythritol | cytosol | 4.6.1.12 | - | -
1-Deoxy-D-xylulose-5-phosphate isomeroreductase | NADP + 2-C-methyl-D-erythritol4-phosphate <=> NADPH + H+ + 1-deoxy-D-xylulose5-phosphate | cytosol | 1.1.1.267 | - | -
(E)-4-hydroxy-3-methylbut-2-en-1-yl-diphosphate:oxidized ferredoxinoxidoreductase (hydrating) | 2-C-methyl-D-erythritol2-4-cyclodiphosphate + 2 Reducedferredoxin <=> H2O + 1-Hydroxy-2-methyl-2-butenyl 4-diphosphate + 2 Oxidizedferredoxin | cytosol | 1.17.7.1 | - | -
isopentenyl-diphosphate:NAD(P)+ oxidoreductase | NADPH + H+ + 1-Hydroxy-2-methyl-2-butenyl 4-diphosphate => H2O + NADP + Isopentenyldiphosphate | cytosol | 1.17.1.2 | - | -
1-hydroxy-2-methyl-2-(E)-butenyl 4-diphosphate reductase (dmpp) | NADH + H+ + 1-Hydroxy-2-methyl-2-butenyl 4-diphosphate => H2O + NAD + DMAPP | cytosol | 1.17.1.2 | - | -